One subsystem of AGORA2 Prevotella baroniae DSM 16972 JCM 13447, a genome-scale metabolic model of Prevotella baroniae DSM 16972 JCM 13447, version 2.01: 3 reactions and 6 genes.
Reactions are grouped by the subsystem they have in other AGORA2 strains.

reaction | equation | compartment | EC | gene rule | PMID
Acetoacetyl Coenzyme A:Acetate Coa-Transferase | Acetoacetate + ATP + CoA => Acetoacetyl-CoA + AMP + Diphosphate | cytoplasm | 6.2.1.16 | unknown gene and (K334_RS0106895 or K334_RS0109170 or K334_RS0109175 or K334_RS0107455) | -
Phosphate acetyltransferase | phosphate + Propanoyl-CoA => CoA + Propanoyl phosphate | cytoplasm | 2.3.1.8 | K334_RS0109365 | -
Propionate kinase | ADP + Propanoyl phosphate <=> ATP + Propionate | cytoplasm | 2.7.2.1 | K334_RS0109370 | -

Genes: K334_RS0106895, K334_RS0109170, K334_RS0109175, K334_RS0107455, K334_RS0109370, K334_RS0109365

Subsystem: Propanoate metabolism